1008457.3 (emmamglass/ProbioticsAndWomensHealth): Pyrimidine metabolism
Organism: Myroides injenensis M09-0166
64 reactions and 53 genes.
The model file names no subsystems; reactions are grouped by the subsystem or pathway that their identifiers have in BiGG, VMH, KEGG or MetaCyc, so a group may be only a fragment of its pathway.
The model names genes by KEGG entries, such as cio:CEQ15_05645. These are probably homologs, not this organism's own genes.

1. (Z)-3-ureidoacrylate-peracid amidohydrolase (rxn16794_c), EC 3.5.1.-, 3.5.1.110
   (2Z)-3-(carbamoylamino)prop-2-eneperoxoic acid + H2O <=> (2Z)-3-aminoprop-2-eneperoxoic acid + Carbamate + H+  (cytosol)
   Genes: cio:CEQ15_05645

2. Ureidoacrylate Amidohydrolase (rxn16826_c), EC 3.5.1.110
   (2Z)-3-(carbamoylamino)prop-2-enoate + H2O => (2Z)-3-aminoprop-2-enoate + H+ + Carbamate  (cytosol)
   Genes: cio:CEQ15_05645

3. Cytidine-5'-Monophosphate Phosphohydrolase (rxn32982_c), EC 3.1.3.5, 3.1.3.91
   CMP + H2O => Cytidine + Phosphate  (cytosol)
   Genes: fpla:A4U99_16375 or mpw:MPR_0371

4. dCTP:cytidine 5'-phosphotransferase (rxn01705_c), EC 2.7.1.48
   dCTP + Cytidine <=> CMP + H+ + dCDP  (cytosol)
   Genes: myr:MYRA21_1957

5. 2'-Deoxycytidine diphosphate:oxidized-thioredoxin 2'-oxidoreductase (rxn30430_c), EC 1.17.4.1
   CDP + trdrd <=> dCDP + H2O + trdox  (cytosol)
   Genes: myr:MYRA21_1208 or myr:MYRA21_1665 or myz:BK054_07785 or myr:MYRA21_1209

6. Cytidylate Kinase (rxn28376_c), EC 2.7.4.14, 2.7.4.25
   ATP + H+ + dCMP <=> ADP + dCDP  (cytosol)
   Genes: mpw:MPR_2818

7. dCTP:uridine 5'-phosphotransferase (rxn01674_c), EC 2.7.1.48
   Uridine + dCTP <=> H+ + UMP + dCDP  (cytosol)
   Genes: myr:MYRA21_1957

8. Rxnqt-4150 (rxn31059_c), EC 3.1.3.5
   UMP + H2O => Uridine + Phosphate  (cytosol)
   Genes: fpla:A4U99_16375 or mpw:MPR_0371

9. ITP:uridine 5'-phosphotransferase (rxn00715_c), EC 2.7.1.48
   ITP + Uridine <=> IDP + H+ + UMP  (cytosol)
   Genes: myr:MYRA21_1957

10. ITP:cytidine 5'-phosphotransferase (rxn00707_c), EC 2.7.1.48
   ITP + Cytidine <=> CMP + H+ + IDP  (cytosol)
   Genes: myr:MYRA21_1957

11. Ump Kinase (rxn32095_c), EC 2.7.4.14, 2.7.4.22, 2.7.4.4
   ATP + H+ + UMP <=> ADP + UDP  (cytosol)
   Genes: myr:MYRA21_1693 or mpw:MPR_2818

12. dUTP:uridine 5'-phosphotransferase (rxn01679_c), EC 2.7.1.48
   Uridine + dUTP <=> H+ + UMP + dUDP  (cytosol)
   Genes: myr:MYRA21_1957

13. dGTP:uridine 5'-phosphotransferase (rxn01370_c), EC 2.7.1.48
   dGTP + Uridine <=> H+ + UMP + dGDP  (cytosol)
   Genes: myr:MYRA21_1957

14. GTP:uridine 5'-phosphotransferase (rxn38833_c), EC 2.7.1.48
   GTP + Uridine <=> GDP + H+ + UMP  (cytosol)
   Genes: myr:MYRA21_1957

15. UTP:uridine 5'-phosphotransferase (rxn00712_c), EC 2.7.1.48
   UTP + Uridine <=> UDP + H+ + UMP  (cytosol)
   Genes: myr:MYRA21_1957

16. dTTP:uridine 5'-phosphotransferase (rxn01516_c), EC 2.7.1.48
   Uridine + TTP <=> H+ + UMP + dTDP  (cytosol)
   Genes: myr:MYRA21_1957

17. ATP:uridine 5'-phosphotransferase (rxn38831_c), EC 2.7.1.48
   ATP + Uridine <=> ADP + H+ + UMP  (cytosol)
   Genes: myr:MYRA21_1957 or tlt:OCC_10494

18. dATP:uridine 5'-phosphotransferase (rxn01129_c), EC 2.7.1.48
   dATP + Uridine <=> H+ + UMP + dADP  (cytosol)
   Genes: myr:MYRA21_1957

19. dATP:cytidine 5'-phosphotransferase (rxn01128_c), EC 2.7.1.48
   dATP + Cytidine <=> CMP + H+ + dADP  (cytosol)
   Genes: myr:MYRA21_1957

20. dTTP:cytidine 5'-phosphotransferase (rxn01515_c), EC 2.7.1.48
   TTP + Cytidine <=> dTDP + CMP + H+  (cytosol)
   Genes: myr:MYRA21_1957

21. Dtdp Phosphotransferase (rxn32898_c), EC 2.7.4.6
   ATP + dTDP <=> ADP + TTP  (cytosol)
   Genes: mpw:MPR_2789

22. dGTP:cytidine 5'-phosphotransferase (rxn01510_c), EC 2.7.1.48
   dGTP + Cytidine <=> CMP + H+ + dGDP  (cytosol)
   Genes: myr:MYRA21_1957

23. 2'-Deoxyuridine 5'-diphosphate:oxidized-thioredoxin (rxn30431_c), EC 1.17.4.1
   UDP + trdrd <=> dUDP + H2O + trdox  (cytosol)
   Genes: myr:MYRA21_1208 or myr:MYRA21_1665 or myz:BK054_07785 or myr:MYRA21_1209

24. dUTP:cytidine 5'-phosphotransferase (rxn01706_c), EC 2.7.1.48
   dUTP + Cytidine <=> CMP + H+ + dUDP  (cytosol)
   Genes: myr:MYRA21_1957

25. Dudp Phosphotransferase (rxn33340_c), EC 2.7.4.6
   ATP + dUDP <=> ADP + dUTP  (cytosol)
   Genes: mpw:MPR_2789

26. Dutp Pyrophosphatase (rxn32257_c), EC 3.6.1.19, 3.6.1.23
   dUTP + H2O => PPi + 2 H+ + dUMP  (cytosol)
   Genes: mpw:MPR_1548 or mpw:MPR_1840 or myr:MYRA21_1072

27. 5'-Nucleotidase (Dump) (rxn29956_c), EC 3.1.3.5
   dUMP + H2O => Deoxyuridine + Phosphate  (cytosol)
   Genes: fpla:A4U99_16375 or mpw:MPR_0371

28. deoxyuridine:orthophosphate 2-deoxy-D-ribosyltransferase (rxn01799_c), EC 2.4.2.1, 2.4.2.23, 2.4.2.3
   Phosphate + Deoxyuridine <=> Uracil + deoxyribose-1-phosphate  (cytosol)
   Genes: mpw:MPR_0989 or mpw:MPR_1569

29. UMP diphosphorylase (rxn29942_c), EC 2.4.2.9
   Uracil + PRPP => PPi + H+ + UMP  (cytosol)
   Genes: myr:MYRA21_3530 or mpw:MPR_2853 or myr:MYRA21_1106

30. 5,6-Dihydrouracil:NAD+ oxidoreductase (rxn00719_c), EC 1.3.1.1
   Hydrouracil + NAD <=> NADH + H+ + Uracil  (cytosol)
   Genes: gmc:GY4MC1_2335

31. Uridine:Phosphate Alpha-D-Ribosyltransferase (rxn01366_c), EC 2.4.2.2, 2.4.2.3
   Phosphate + Uridine <=> Uracil + Ribose 1-phosphate  (cytosol)
   Genes: mpw:MPR_1569

32. ATP:deoxyuridine 5'-phosphotransferase (rxn01518_c), EC 2.7.1.21
   ATP + Deoxyuridine <=> ADP + H+ + dUMP  (cytosol)
   Genes: myr:MYRA21_1430

33. 5,10-Methylenetetrahydrofolate:dUMP C-methyltransferase (rxn32556_c), EC 2.1.1.45
   5-10-Methylenetetrahydrofolate + dUMP => dTMP + Dihydrofolate  (cytosol)
   Genes: myr:MYRA21_1854

34. 5'-nucleotidase (dTMP) (rxn29955_c), EC 3.1.3.35, 3.1.3.5
   dTMP + H2O => Thymidine + Phosphate  (cytosol)
   Genes: fpla:A4U99_16375 or mpw:MPR_0371

35. ATP:thymidine 5'-phosphotransferase (rxn01143_c), EC 2.7.1.21
   Thymidine + ATP <=> dTMP + ADP + H+  (cytosol)
   Genes: myr:MYRA21_1430

36. Dcmp Aminohydrolase (rxn31917_c), EC 3.5.4.12
   H2O + H+ + dCMP <=> NH3 + dUMP  (cytosol)
   Genes: myr:MYRA21_1364

37. Deoxycytidine aminohydrolase (rxn01800_c), EC 3.5.4.14, 3.5.4.5
   H2O + H+ + Deoxycytidine <=> NH3 + Deoxyuridine  (cytosol)
   Genes: myr:MYRA21_0457

38. Thioredoxin Reductase (Nadph) (rxn32758_c), EC 1.6.4.5, 1.8.1.9
   trdox + NADPH + H+ <=> trdrd + NADP  (cytosol)
   Genes: tfa:BW733_11380 or goq:ACH46_10195 or myr:MYRA21_0437 or elm:ELI_0642 or sphe:GFH32_17950 or mod:AS202_04115 or kyr:CVV65_06405 or mpw:MPR_1000 or git:C6V83_10585 or mmm:W7S_15630

39. Cytidine Deaminase (rxn33463_c), EC 3.5.4.5
   H2O + H+ + Cytidine <=> NH3 + Uridine  (cytosol)
   Genes: myr:MYRA21_0457

40. Dcdp Phosphotransferase (rxn32308_c), EC 2.7.4.6
   ATP + dCDP <=> ADP + dCTP  (cytosol)
   Genes: mpw:MPR_2789

41. UTP:cytidine 5'-phosphotransferase (rxn00368_c), EC 2.7.1.48
   UTP + Cytidine <=> UDP + CMP + H+  (cytosol)
   Genes: myr:MYRA21_1957

42. ATP:cytidine 5'-phosphotransferase (rxn00365_c), EC 2.7.1.-, 2.7.1.213, 2.7.1.48
   ATP + Cytidine <=> ADP + CMP + H+  (cytosol)
   Genes: myr:MYRA21_1957 or tlt:OCC_10494

43. GTP:cytidine 5'-phosphotransferase (rxn00369_c), EC 2.7.1.-, 2.7.1.48
   GTP + Cytidine <=> GDP + CMP + H+  (cytosol)
   Genes: myr:MYRA21_1957

44. Cytidine-5'-Monophosphate Phosphoribohydrolase (rxn15049_c), EC 3.2.2.10
   H2O + CMP <=> Cytosine + alpha-D-Ribose 5-phosphate  (cytosol)
   Genes: coz:A3Q34_15925

45. Cytosine aminohydrolase (rxn00717_c), EC 3.5.4.1
   H2O + H+ + Cytosine => NH3 + Uracil  (cytosol)
   Genes: htq:FRZ44_21780

46. OPRT (rxn38243_c), EC 2.4.2.10
   Orotidylic acid + PPi + H+ <=> PRPP + Orotate  (cytosol)
   Genes: myr:MYRA21_1971

47. (S)-dihydroorotate:quinone oxidoreductase (rxn31423_c), EC 1.3.5.2
   S-Dihydroorotate + Chinone <=> Orotate + Quinol  (cytosol)
   Genes: mpw:MPR_2525

48. ODCase (rxn38244_c), EC 4.1.1.23
   H+ + Orotidylic acid => CO2 + UMP  (cytosol)
   Genes: myr:MYRA21_2610

49. P1,P4-Bis(5'-Uridyl)-Tetraphosphate Uridylohydrolase (rxn00714_c), EC 3.6.1.17
   UppppU + H2O => UTP + H+ + UMP  (cytosol)
   Genes: ccel:CCDG5_0433

50. CTP synthase (rxn33242_c), EC 6.3.4.2
   H2O + ATP + L-Glutamine + UTP => ADP + Phosphate + L-Glutamate + CTP + 2 H+  (cytosol)
   Genes: hhm:BN341_18130 or myr:MYRA21_3116

51. ATP:CDP phosphotransferase (rxn32981_c), EC 2.7.4.6
   ATP + CDP <=> ADP + CTP  (cytosol)
   Genes: mpw:MPR_2789

52. Utp:Ammonia Ligase (Adp-Forming) (rxn32058_c), EC 6.3.4.2
   ATP + NH3 + UTP => ADP + Phosphate + CTP + 2 H+  (cytosol)
   Genes: hhm:BN341_18130 or myr:MYRA21_3116

53. ATP:UDP phosphotransferase (rxn33550_c), EC 2.7.4.6
   ATP + UDP <=> ADP + UTP  (cytosol)
   Genes: mpw:MPR_2789

54. 5-Methylcytosine aminohydrolase (rxn01025_c), EC 3.5.4.1
   5-Methylcytosine + H2O + H+ <=> Thymine + NH3  (cytosol)
   Genes: htq:FRZ44_21780

55. 5,6-Dihydrothymine:NAD+ oxidoreductase (rxn01027_c), EC 1.3.1.1
   Dihydrothymine + NAD <=> NADH + H+ + Thymine  (cytosol)
   Genes: gmc:GY4MC1_2335

56. Cytidylate Kinase (rxn27766_c), EC 2.7.4.14, 2.7.4.25
   ATP + CMP + H+ <=> ADP + CDP  (cytosol)
   Genes: mpw:MPR_2818

57. ATP:pseudouridine 5'-phosphotransferase (rxn02375_c), EC 2.7.1.83
   Pseudouridine + ATP <=> Pseudouridine 5'-phosphate + ADP + H+  (cytosol)
   Genes: scd:Spica_1543

58. CARBPSYN-RXN (rxn38060_c), EC 6.3.5.5
   H2O + 2 ATP + L-Glutamine + H2CO3 => 2 ADP + Phosphate + L-Glutamate + 2 H+ + Carbamoylphosphate  (cytosol)
   Genes: myr:MYRA21_0574 or haxi:HAALTHF_04080n or myr:MYRA21_2135

59. ASPCARBTRANS-RXN (rxn35448_c), EC 2.1.3.2
   L-Aspartate + Carbamoylphosphate => Phosphate + H+ + N-Carbamoyl-L-aspartate  (cytosol)
   Genes: myr:MYRA21_3529

60. Dihydroorotase (rxn35449_c), EC 3.5.2.3
   N-Carbamoyl-L-aspartate + H+ <=> H2O + S-Dihydroorotate  (cytosol)
   Genes: cazo:G3A45_09660 or mod:AS202_03665 or myr:MYRA21_2721

61. 3-Hydroxypropionate:Nadp+ Oxidoreductase (rxn16149_c), EC 1.1.1.-, 1.1.1.298
   Hydracrylic acid + NADP <=> 3-Oxopropanoate + NADPH + H+  (cytosol)
   Genes: mpw:MPR_0436

62. Atp:2'-Deoxy-5-Hydroxymethylcytidine-5'-Diphosphate Phosphotransferase (rxn00107_c), EC 2.7.4.6
   2'-Deoxy-5-hydroxymethylcytidine-5'-diphosphate + ATP <=> 2'-Deoxy-5-hydroxymethylcytidine-5'-triphosphate + ADP  (cytosol)
   Genes: mpw:MPR_2789

63. 5'-Nucleotidase (Dcmp) (rxn29952_c), EC 3.1.3.-, 3.1.3.5
   dCMP + H2O => Deoxycytidine + Phosphate  (cytosol)
   Genes: fpla:A4U99_16375 or mpw:MPR_0371

64. ATP:deoxycitidine 5'-phosphotransferase (rxn01220_c), EC 2.7.1.145, 2.7.1.74
   ATP + Deoxycytidine <=> ADP + H+ + dCMP  (cytosol)
   Genes: myr:MYRA21_1858 or tlt:OCC_10494